Aminosugar metabolism in Escherichia coli EC1848
Subsystem of AGORA2 Escherichia coli EC1848, a genome-scale metabolic model of Escherichia coli EC1848, version 2.01. It holds 18 reactions and 29 genes.

reaction | equation | compartment | EC | gene rule | PMID
N-Acetylneuraminate lyase | N-acetylneuraminate -> N-acetyl-D-mannosamine + Pyruvate | cytosol | 4.1.3.3 | (BC05_RS05310 or WP_000224714.1) or (BC05_RS05310 or WP_000224714.1) | -
N-Acetyl-D-Mannosamine Kinase | N-acetyl-D-mannosamine + ATP -> N-acetyl-D-mannosamine 6-phosphate(2-) + ADP + H+ | cytosol | 2.7.1.60 | WP_000209030.1 or BC05_RS05325 | -
N-acetylmannosamine 6-phosphate epimerase | N-acetyl-D-mannosamine 6-phosphate(2-) <-> N-acetyl-D-glucosamine 6-phosphate(2-) | cytosol | 5.1.3.9 | WP_001301938.1 or BC05_RS05320 | -
Phosphoacetylglucosamine Mutase | N-acetyl-D-glucosamine 6-phosphate(2-) <-> N-Acetyl-D-glucosamine 1-phosphate | cytosol | 5.4.2.3 | WP_000816471.1 or BC05_RS24080 | -
UDP-N-Acetylglucosamine Diphosphorylase | N-Acetyl-D-glucosamine 1-phosphate + H+ + UTP -> Diphosphate + UDP-N-acetyl-alpha-D-glucosamine(2-) | cytosol | 2.7.7.23 | 1005543.3.4860_5_4.peg | -
UDP-N-acetylglucosamine 2-epimerase | UDP-N-acetyl-alpha-D-glucosamine(2-) <-> UDP-N-acetyl-D-mannosamine | cytosol | 5.1.3.14 | BC05_RS02385 | -
UDP-N-acetyl-D-mannosamine oxidoreductase | H2O + 2 NAD+ + UDP-N-acetyl-D-mannosamine -> 3 H+ + 2 NADH + UDP-N-acetyl-D-mannosaminouronate | cytosol | 1.1.1.336 | BC05_RS02380 or WP_000006621.1 | -
UDP-N-acetyl-D-glucosamine 2-epimerase (Hydrolysis) | H2O + UDP-N-acetyl-alpha-D-glucosamine(2-) <-> N-acetyl-D-mannosamine + H+ + UDP | cytosol | 3.2.1.183, 5.1.3.14, 5.1.3.7 | BC05_RS02385 | -
N-Acetyl-D-mannosamine 6-phosphate hydrolase | N-acetyl-D-mannosamine + phosphate <-> N-acetyl-D-mannosamine 6-phosphate(2-) + H2O | cytosol | - | WP_001302045.1 | -
UDP-N-Acetylglucosamine 4-Epimerase | UDP-N-acetyl-alpha-D-glucosamine(2-) <-> UDP-N-acetyl-D-galactosamine(2-) | cytosol | 5.1.3.7 | BC05_RS20215 or (BC05_RS20215 or BC05_RS11530 or WP_001265448.1) | -
UDP-N-acetylglucosamine acyltransferase | (R)-3-Hydroxytetradecanoyl-[acyl-carrier protein] + UDP-N-acetyl-alpha-D-glucosamine(2-) <-> acyl carrier protein + UDP-3-O-(3-hydroxytetradecanoyl)-N-acetylglucosamine | cytosol | 2.3.1.129 | BC05_RS23125 or WP_000565963.1 | -
UDP-N-acetylglucosamine 1-carboxyvinyltransferase (EC 2.5.1.7) | Phosphoenolpyruvate + UDP-N-acetyl-alpha-D-glucosamine(2-) <-> phosphate + UDP-N-acetyl-3-O-(1-carboxyvinyl)-D-glucosamine | cytosol | 2.5.1.7 | BC05_RS05460 or WP_000357265.1 | -
N-Acetylglucosamine-6-Phosphate Deacetylase | N-acetyl-D-glucosamine 6-phosphate(2-) + H2O -> Acetate + D-Glucosamine 6-phosphate | cytosol | 3.5.1.25 | WP_000271153.1 or WP_001301829.1 or BC05_RS20630 | -
Glucosamine-6-Phosphate Deaminase | D-Glucosamine 6-phosphate + H2O -> D-Fructose 6-phosphate + Ammonium | cytosol | 3.5.99.6 | BC05_RS20625 or WP_001237072.1 | -
Glutamine-Fructose-6-Phosphate Transaminase | D-Fructose 6-phosphate + L-glutamine -> D-Glucosamine 6-phosphate + L-glutamate | cytosol | 2.6.1.16 | 1005543.3.4859.peg | -
Hexosaminidase | N,N-diacetylchitobiose + H2O <-> 2 N-acetyl-D-glucosamine | cytosol | 3.2.1.52 | WP_000529292.1 | -
UDPglucosamine 4-epimerase | UDP-glucosamine <-> UDP-galactosamine | cytosol | - | BC05_RS11530 or WP_001265448.1 or BC05_RS20215 | -
Hexokinase (D-Glucosamine:ATP) | ATP + D-Glucosamine -> ADP + D-Glucosamine 6-phosphate + H+ | cytosol | 2.7.1.1, 2.7.1.8 | BC05_RS10535 or WP_001208146.1 | -

Genes: WP_000816471.1, BC05_RS24080, BC05_RS05310, WP_000224714.1, WP_000271153.1, WP_001301829.1, BC05_RS20630, WP_000529292.1, WP_001301938.1, BC05_RS05320, WP_000209030.1, BC05_RS05325, WP_001302045.1, BC05_RS11530, WP_001265448.1, BC05_RS20215, BC05_RS20625, WP_001237072.1, 1005543.3.4859.peg, BC05_RS10535, WP_001208146.1, BC05_RS02380, WP_000006621.1, BC05_RS02385, BC05_RS23125, WP_000565963.1, BC05_RS05460, WP_000357265.1, 1005543.3.4860_5_4.peg